Cardiolipin Biosynthesis CL(a-13:0/i-15:0/i-18:0/22:0) (SMP0396669)

Organism: Homo sapiens
Category: Metabolite Pathway / Metabolic

Reactions among these elements
1. Dihydroxyacetone phosphate + NADH => Glycerol 3-phosphate + NAD; catalysed by Glycerol-3-phosphate dehydrogenase [NAD(+)], cytoplasmic (GPD1)
2. Anteisotridecanoyl-CoA + Glycerol 3-phosphate => Coenzyme A + LysoPA(a-13:0/0:0); catalysed by Glycerol-3-phosphate acyltransferase (GPAM)
3. LysoPA(a-13:0/0:0) + Isopentadecanoyl-CoA => PA(a-13:0/i-15:0) + Coenzyme A; catalysed by 1-Acyl-sn-glycerol-3-phosphate acyltransferase epsilon (AGPAT5)
4. Cytidine triphosphate + PA(a-13:0/i-15:0) => Pyrophosphate + CDP-DG(a-13:0/i-15:0); catalysed by Phosphatidate cytidylyltransferase 2 (CDS2)
5. CDP-DG(a-13:0/i-15:0) + Glycerol 3-phosphate => PGP(a-13:0/i-15:0) + Cytidine monophosphate; catalysed by CDP-diacylglycerol--glycerol-3-phosphate 3-phosphatidyltransferase, mitochondrial (PGS1)

Proteins
Glycerol-3-phosphate dehydrogenase [NAD(+)], cytoplasmic (GPD1, P21695); 1-Acyl-sn-glycerol-3-phosphate acyltransferase epsilon (AGPAT5, Q9NUQ2); Phosphatidate cytidylyltransferase 2 (CDS2, O95674); CDP-diacylglycerol--glycerol-3-phosphate 3-phosphatidyltransferase, mitochondrial (PGS1, Q32NB8); Phosphatidylglycerophosphatase and protein-tyrosine phosphatase 1 (PTPMT1, Q8WUK0); Cardiolipin synthase (CRLS1, Q9UJA2); Glycerol-3-phosphate acyltransferase

Genes in the diagram
GPAM

Metabolites
Anteisotridecanoyl-CoA; CDP-DG(a-13:0/i-15:0); Coenzyme A; Cytidine monophosphate; Cytidine triphosphate; Dihydroxyacetone phosphate; Glycerol 3-phosphate; Hydrogen Ion; Isopentadecanoyl-CoA; LysoPA(a-13:0/0:0); NAD; NADH; PA(a-13:0/i-15:0); PG(16:0/16:0); PGP(a-13:0/i-15:0); Phosphate; Pyrophosphate; Water

Summary
Cardiolipin (CL) is an important component of the inner mitochondrial membrane where it constitutes about 20% of the total lipid composition. It is essential for the optimal function of numerous enzymes that are involved in mitochondrial energy metabolism (Wikipedia). Cardiolipin biosynthesis occurs mainly in the mitochondria, but there also exists an alternative synthesis route for CDP-diacylglycerol that takes place in the endoplasmic reticulum. This second route may supplement this pathway. All membrane-localized enzymes are coloured dark green in the image. First, dihydroxyacetone phosphate (or glycerone phosphate) from glycolysis is used by the cytosolic enzyme glycerol-3-phosphate dehydrogenase [NAD(+)] to synthesize sn-glycerol 3-phosphate. Second, the mitochondrial outer membrane enzyme glycerol-3-phosphate acyltransferase esterifies an acyl-group to the sn-1 position of sn-glycerol 3-phosphate to form 1-acyl-sn-glycerol 3-phosphate (lysophosphatidic acid or LPA). Third, the enzyme 1-acyl-sn-glycerol-3-phosphate acyltransferase converts LPA into phosphatidic acid (PA or 1,2-diacyl-sn-glycerol 3-phosphate) by esterifying an acyl-group to the sn-2 position of the glycerol backbone. PA is then transferred to the inner mitochondrial membrane to continue cardiolipin synthesis. Fourth, magnesium-dependent phosphatidate cytidylyltransferase catalyzes the conversion of PA into CDP-diacylglycerol. Fifth, CDP-diacylglycerol--glycerol-3-phosphate 3-phosphatidyltransferase synthesizes phosphatidylglycerophosphate (PGP). Sixth, phosphatidylglycerophosphatase and protein-tyrosine phosphatase dephosphorylates PGP to form phosphatidylglycerol (PG). Last, cardiolipin synthase catalyzes the synthesis of cardiolipin by transferring a phosphatidyl group from a second CDP-diacylglycerol to PG. It requires a divalent metal cation cofactor.

References
PMID 16678169, PMID 21173190, PMID 22409430, PMID 16460752, PMID 24549054, PMID 7772607, PMID 14702039, PMID 17974005